beta-Alanine metabolism in Buchnera aphidicola subsp. Baizongia pistaciae (strain Bp)
Subsystem of Path2Models BMID000000141177, a genome-scale metabolic model of Buchnera aphidicola subsp. Baizongia pistaciae (strain Bp). It holds 1 reaction and 1 gene.
The model assigns no subsystems; reactions are grouped by the KEGG pathway of their KEGG reaction, so a group may be only a fragment of its pathway. Arrows are two-way because the pipeline did not curate directions.

1. (R)-Pantoate:beta-alanine ligase (AMP-forming) (MNXR4088_i), EC 6.3.2.1
   H(+) + diphosphate(3-) + AMP + (R)-pantothenate <=> beta-alanine zwitterion + ATP + (R)-pantoate  (intracellular)
   Genes: MetaCyc_BU196_MONOMER
   KEGG R02473